# Microbial metabolism in diverse environments - Streptococcus tangpeifui
KEGG pathway stag01120
Organism: Streptococcus tangpeifui (Prokaryotes > Bacteria > Bacilli > Streptococcus)
The steps and any description are KEGG's general ones. This genome's genes are matched to them by orthology.
Only part of this genome's gene assignments is listed here.
Class: Pathway map

Pentose phosphate pathway, non-oxidative phase, fructose-6P => ribose-5P (module M00007, partly present):
Step 1: D-Fructose 6-phosphate + D-Glyceraldehyde 3-phosphate <=> D-Erythrose 4-phosphate + D-Xylulose 5-phosphate (R01067, EC 2.2.1.1). Catalysed by transketolase: tkt (ACFSN5_01585).
Step 2: D-Erythrose 4-phosphate + D-Fructose 6-phosphate <=> Sedoheptulose 7-phosphate + D-Glyceraldehyde 3-phosphate. Reaction R08575.
Step 3: Sedoheptulose 7-phosphate + D-Glyceraldehyde 3-phosphate <=> D-Ribose 5-phosphate + D-Xylulose 5-phosphate (R01641, EC 2.2.1.1). Catalysed by transketolase: tkt.
Step 4: D-Xylulose 5-phosphate <=> D-Ribulose 5-phosphate. D-Ribulose 5-phosphate <=> D-Xylulose 5-phosphate (R01529, EC 5.1.3.1). Catalysed by ribulose-phosphate 3-epimerase: rpe (ACFSN5_01345), rpe (ACFSN5_03845).
Step 5: D-Ribulose 5-phosphate <=> D-Ribose 5-phosphate. D-Ribose 5-phosphate <=> D-Ribulose 5-phosphate (R01056, EC 5.3.1.6). Catalysed by ribose 5-phosphate isomerase A: rpiA (ACFSN5_06675); ribose 5-phosphate isomerase B: rpiB (ACFSN5_03850).

Further reactions:
- Acetyl-CoA <=> Malonyl-CoA. ATP + Acetyl-CoA + HCO3- <=> ADP + Orthophosphate + Malonyl-CoA (R00742, EC 6.4.1.2). Catalysed by acetyl-CoA carboxylase carboxyl transferase subunit beta: accD (ACFSN5_09175); acetyl-CoA carboxylase biotin carboxyl carrier protein: accB (ACFSN5_09190).
- Acetaldehyde <=> Acetyl-CoA. Acetaldehyde + CoA + NAD+ <=> Acetyl-CoA + NADH + H+ (R00228, EC 1.2.1.10). Catalysed by acetaldehyde dehydrogenase / alcohol dehydrogenase: adhE (ACFSN5_09285).
- Phosphoenolpyruvate <=> Oxaloacetate. Orthophosphate + Oxaloacetate <=> H2O + Phosphoenolpyruvate + CO2 (R00345, EC 4.1.1.31). Catalysed by phosphoenolpyruvate carboxylase: ppc (ACFSN5_07510).
- 2-Oxoglutarate <=> Isocitrate. Isocitrate + NADP+ <=> 2-Oxoglutarate + CO2 + NADPH + H+ (R00267, EC 1.1.1.42). Catalysed by isocitrate dehydrogenase: icd (ACFSN5_02295).
- Isocitrate <=> Oxalosuccinate. Isocitrate + NADP+ <=> Oxalosuccinate + NADPH + H+ (R01899, EC 1.1.1.42). Catalysed by isocitrate dehydrogenase: icd.
- Oxalosuccinate <=> 2-Oxoglutarate. Oxalosuccinate <=> 2-Oxoglutarate + CO2 (R00268, EC 1.1.1.42). Catalysed by isocitrate dehydrogenase: icd.
- 2-Oxoglutarate <=> L-Glutamate. L-Glutamate + NADP+ + H2O <=> 2-Oxoglutarate + Ammonia + NADPH + H+ (R00248, EC 1.4.1.4). Catalysed by glutamate dehydrogenase (NADP+): gdhA (ACFSN5_05445).
- 3-Phospho-D-glyceroyl phosphate <=> D-Glyceraldehyde 3-phosphate. D-Glyceraldehyde 3-phosphate + Orthophosphate + NAD+ <=> 3-Phospho-D-glyceroyl phosphate + NADH + H+ (R01061, EC 1.2.1.12). Catalysed by glyceraldehyde 3-phosphate dehydrogenase (phosphorylating): gap (ACFSN5_01385), gap (ACFSN5_08280).
- D-Glyceraldehyde 3-phosphate <=> Glycerone phosphate (R01015, EC 5.3.1.1). Catalysed by triosephosphate isomerase (TIM): tpiA (ACFSN5_07030).
- Glycine <=> L-Serine. 5,10-Methylenetetrahydrofolate + Glycine + H2O <=> Tetrahydrofolate + L-Serine (R00945, EC 2.1.2.1). Catalysed by glycine hydroxymethyltransferase: glyA (ACFSN5_05285).
- 2-Phospho-D-glycerate <=> Phosphoenolpyruvate. 2-Phospho-D-glycerate <=> Phosphoenolpyruvate + H2O (R00658, EC 4.2.1.11). Catalysed by enolase 1/2/3: eno (ACFSN5_03765).
- Acetyl phosphate <=> Acetyl-CoA. Acetyl-CoA + Orthophosphate <=> CoA + Acetyl phosphate (R00230, EC 2.3.1.8). Catalysed by phosphate acetyltransferase: pta (ACFSN5_04415).
- L-Ascorbate 6-phosphate <=> 3-Dehydro-L-gulonate 6-phosphate. L-Ascorbate 6-phosphate + H2O <=> 3-Dehydro-L-gulonate 6-phosphate (R07677, EC 3.1.1.-). Catalysed by L-ascorbate 6-phosphate lactonase: ulaG (ACFSN5_08145).
- D-Fructose 6-phosphate <=> D-Fructose 1,6-bisphosphate. ATP + D-Fructose 6-phosphate <=> ADP + D-Fructose 1,6-bisphosphate (R00756, EC 2.7.1.11). Catalysed by 6-phosphofructokinase 1: pfkA (ACFSN5_06470).
- Pyruvate <=> Phosphoenolpyruvate. ATP + Pyruvate <=> ADP + Phosphoenolpyruvate (R00200, EC 2.7.1.40). Catalysed by pyruvate kinase: pyk (ACFSN5_06465).
- Pyruvate <=> Acetyl-CoA. Pyruvate + CoA + NAD+ <=> Acetyl-CoA + CO2 + NADH + H+ (R00209, EC 1.2.1.104). Catalysed by dihydrolipoyl dehydrogenase: lpdA (ACFSN5_03235); pyruvate dehydrogenase E2 component (dihydrolipoyllysine-residue acetyltransferase): ACFSN5_03230.
- Pyruvate <=> Acetyl-CoA. Acetyl-CoA + Formate <=> CoA + Pyruvate (R00212, EC 2.3.1.54). Catalysed by formate C-acetyltransferase: pflB (ACFSN5_01770).
- 2-Oxoglutarate <=> Succinyl-CoA. 2-Oxoglutarate + CoA + NAD+ <=> Succinyl-CoA + CO2 + NADH + H+ (R08549, EC 1.2.1.105). Catalysed by dihydrolipoyl dehydrogenase: lpdA.
- D-Fructose 6-phosphate <=> D-Erythrose 4-phosphate. D-Fructose 6-phosphate + Orthophosphate <=> Acetyl phosphate + D-Erythrose 4-phosphate + H2O (R00761, EC 4.1.2.22). Catalysed by xylulose-5-phosphate/fructose-6-phosphate phosphoketolase: ACFSN5_08125.
- Glutaconyl-1-CoA <=> Crotonoyl-CoA. Glutaconyl-1-CoA <=> Crotonoyl-CoA + CO2 (R03028, EC 1.3.8.6, 7.2.4.5). Catalysed by glutaconyl-CoA/methylmalonyl-CoA decarboxylase subunit gamma: ACFSN5_10115.
- L-Serine <=> O-Acetyl-L-serine. L-Serine + Acetyl-CoA <=> O-Acetyl-L-serine + CoA (R00586, EC 2.3.1.30). Catalysed by serine O-acetyltransferase: cysE (ACFSN5_09265).
- Hydrogen sulfide + O-Acetyl-L-serine <=> Acetate + L-Cysteine. O-Acetyl-L-serine + Hydrogen sulfide <=> L-Cysteine + Acetate (R00897, EC 2.5.1.47). Catalysed by cysteine synthase: cysK (ACFSN5_08825).
- L-Serine <=> 5,10-Methylenetetrahydromethanopterin. L-Serine + 5,6,7,8-Tetrahydromethanopterin <=> 5,10-Methylenetetrahydromethanopterin + Glycine + H2O (R09099, EC 2.1.2.1). Catalysed by glycine hydroxymethyltransferase: glyA.
- S-Formylglutathione <=> Formate. S-Formylglutathione + H2O <=> Formate + Glutathione (R00527, EC 3.1.2.12). Catalysed by S-formylglutathione hydrolase: fghA (ACFSN5_01870).
- Ammonia <=> L-Glutamine. ATP + L-Glutamate + Ammonia <=> ADP + Orthophosphate + L-Glutamine (R00253, EC 6.3.1.2). Catalysed by glutamine synthetase: glnA (ACFSN5_01410).
- D-Glucose 1-phosphate <=> UDP-glucose. UTP + D-Glucose 1-phosphate <=> Diphosphate + UDP-glucose (R00289, EC 2.7.7.9). Catalysed by UTP--glucose-1-phosphate uridylyltransferase: galU (ACFSN5_09595).
- O-Phospho-L-serine <=> L-Serine. O-Phospho-L-serine + H2O <=> L-Serine + Orthophosphate (R00582, EC 3.1.3.3). Catalysed by phosphoserine phosphatase: serB (ACFSN5_06105).
- Ethanol <=> Acetaldehyde. Ethanol + NAD+ <=> Acetaldehyde + NADH + H+ (R00754, EC 1.1.1.1). Catalysed by acetaldehyde dehydrogenase / alcohol dehydrogenase: adhE; alcohol dehydrogenase, propanol-preferring: adhP (ACFSN5_07860).
- Butanal <=> Butanoyl-CoA. Butanal + CoA + NAD+ <=> Butanoyl-CoA + NADH + H+ (R01172, EC 1.2.1.10). Catalysed by acetaldehyde dehydrogenase / alcohol dehydrogenase: adhE.
- Benzoyl phosphate <=> Benzoate. Benzoyl phosphate + H2O <=> Benzoate + Orthophosphate (R01421, EC 3.6.1.7). Catalysed by acylphosphatase: ACFSN5_02695.
- L-Homoserine <=> O-Phospho-L-homoserine. ATP + L-Homoserine <=> ADP + O-Phospho-L-homoserine (R01771, EC 2.7.1.39). Catalysed by homoserine kinase: thrB (ACFSN5_04705).
- O-Phospho-L-homoserine <=> L-Threonine. O-Phospho-L-homoserine + H2O <=> L-Threonine + Orthophosphate (R01466, EC 4.2.3.1). Catalysed by threonine synthase: thrC (ACFSN5_00550).
- L-Homoserine <=> O-Succinyl-L-homoserine. Succinyl-CoA + L-Homoserine <=> CoA + O-Succinyl-L-homoserine (R01777, EC 2.3.1.46). Catalysed by homoserine O-succinyltransferase/O-acetyltransferase: metA (ACFSN5_06330).
- (S)-Lactate <=> (S)-Malate. (S)-Malate <=> (S)-Lactate + CO2 (R11074, EC 4.1.1.101). Catalysed by malolactic enzyme: ACFSN5_07200.
- D-Fructose <=> D-Fructose 1-phosphate. Protein N(pi)-phospho-L-histidine + D-Fructose <=> Protein histidine + D-Fructose 1-phosphate (R03232, EC 2.7.1.202). Catalysed by fructose PTS system EIIA component: ACFSN5_05810.
- D-Allose 6-phosphate <=> D-Allulose 6-phosphate (R09030, EC 5.3.1.6). Catalysed by ribose 5-phosphate isomerase B: rpiB.
- D-Allulose 6-phosphate <=> D-Fructose 6-phosphate (R09031, EC 5.1.3.-). Catalysed by D-allulose-6-phosphate 3-epimerase: alsE (ACFSN5_01930).
- O-Phospho-L-serine <=> 3-Phosphonooxypyruvate. O-Phospho-L-serine + 2-Oxoglutarate <=> 3-Phosphonooxypyruvate + L-Glutamate (R04173, EC 2.6.1.52). Catalysed by phosphoserine aminotransferase: serC (ACFSN5_02300).
- 2,3,4,5-Tetrahydrodipicolinate <=> (2S,4S)-4-Hydroxy-2,3,4,5-tetrahydrodipicolinate. 2,3,4,5-Tetrahydrodipicolinate + NAD+ + H2O <=> (2S,4S)-4-Hydroxy-2,3,4,5-tetrahydrodipicolinate + NADH + H+ (R04198, EC 1.17.1.8). Catalysed by 4-hydroxy-tetrahydrodipicolinate reductase: dapB (ACFSN5_05510).
- 2,3,4,5-Tetrahydrodipicolinate <=> (2S,4S)-4-Hydroxy-2,3,4,5-tetrahydrodipicolinate. 2,3,4,5-Tetrahydrodipicolinate + NADP+ + H2O <=> (2S,4S)-4-Hydroxy-2,3,4,5-tetrahydrodipicolinate + NADPH + H+ (R04199, EC 1.17.1.8). Catalysed by 4-hydroxy-tetrahydrodipicolinate reductase: dapB.
- 2,3,4,5-Tetrahydrodipicolinate <=> N-Succinyl-2-L-amino-6-oxoheptanedioate. Succinyl-CoA + 2,3,4,5-Tetrahydrodipicolinate + H2O <=> CoA + N-Succinyl-2-L-amino-6-oxoheptanedioate (R04365, EC 2.3.1.117). Catalysed by 2,3,4,5-tetrahydropyridine-2,6-dicarboxylate N-succinyltransferase: dapD (ACFSN5_09935).
- trans-3-Chloro-2-propene-1-ol <=> trans-3-Chloroallyl aldehyde. trans-3-Chloro-2-propene-1-ol + NAD+ <=> trans-3-Chloroallyl aldehyde + NADH + H+ (R05233, EC 1.1.1.1). Catalysed by acetaldehyde dehydrogenase / alcohol dehydrogenase: adhE; alcohol dehydrogenase, propanol-preferring: adhP.
- cis-3-Chloro-2-propene-1-ol <=> cis-3-Chloroallyl aldehyde. cis-3-Chloro-2-propene-1-ol + NAD+ <=> cis-3-Chloroallyl aldehyde + NADH + H+ (R05234, EC 1.1.1.1). Catalysed by acetaldehyde dehydrogenase / alcohol dehydrogenase: adhE; alcohol dehydrogenase, propanol-preferring: adhP.
- 1-Hydroxymethylnaphthalene <=> 1-Naphthaldehyde. 1-Hydroxymethylnaphthalene + NAD+ <=> 1-Naphthaldehyde + NADH + H+ (R06917, EC 1.1.1.1). Catalysed by acetaldehyde dehydrogenase / alcohol dehydrogenase: adhE; alcohol dehydrogenase, propanol-preferring: adhP.
- (2-Naphthyl)methanol <=> 2-Naphthaldehyde. (2-Naphthyl)methanol + NAD+ <=> 2-Naphthaldehyde + NADH + H+ (R06927, EC 1.1.1.1). Catalysed by acetaldehyde dehydrogenase / alcohol dehydrogenase: adhE; alcohol dehydrogenase, propanol-preferring: adhP.

Modules complete in this genome:
- Ascorbate degradation, ascorbate => D-xylulose-5P (M00550)
- Phosphate acetyltransferase-acetate kinase pathway, acetyl-CoA => acetate (M00579)
